blankName (saracardoso/Metabolic_Models): Fatty acid biosynthesis
Organism: Homo sapiens
62 reactions and 22 genes.

1. MAR00709, EC 3.1.2.2, 3.1.2.22
   H2O + palmitoyl-CoA -> CoA + H+ + palmitate  (peroxisome)
   Genes: ACOT7 or ACOT2 or PPT1 or BAAT or ACOT4 or ACOT1 or ACOT6 or PPT2 or EGFL8
   Evidence: PMID 10092594, 6151837 Closed in the default model.

2. MAR02172, EC 3.1.2.14, 3.1.2.21
   dodecanoyl-[ACP] + H2O -> [ACP] + H+ + lauric acid  (cytosol)
   Genes: OLAH or FASN Closed in the default model.

3. MAR02150, EC 2.3.1.85
   [ACP] + acetyl-CoA -> acetyl-[ACP] + CoA  (cytosol)
   Genes: FASN
   Evidence: PMID 11750882, 4452359, 6137188, 7567999, 7834997, 8962082

4. MAR02151, EC 2.3.1.85, 2.3.1.39
   [ACP] + malonyl-CoA -> CoA + malonyl-[ACP]  (cytosol)
   Genes: MCAT or FASN
   Evidence: PMID 11750882, 12882974, 4452359, 6137188, 7567999, 7834997, 8962082

5. 3-Oxoacyl-Acp Synthase, Mitochondrial Polyunsaturated Fatty Acid Biosynthesis (MAR02322), EC 2.3.1.85
   H+ + hexadecanoyl-[ACP] + malonyl-[ACP] -> [ACP] + CO2 + 3-Oxostearoyl-ACP  (cytosol)
   Genes: OXSM
   Evidence: PMID 11750882, 4452359, 6137188, 7567999, 7834997, 8962082

6. Fatty Acid Synthase Polyunsaturated Fatty Acid Biosynthesis (MAR02323), EC 2.3.1.85
   H+ + NADPH + 3-Oxostearoyl-ACP -> NADP+ + 3-Hydroxystearoyl-ACP  (cytosol)
   Genes: FASN
   Evidence: PMID 11750882, 4452359, 6137188, 7567999, 7834997, 8962082

7. Fatty Acid Synthase Polyunsaturated Fatty Acid Biosynthesis (MAR02325), EC 2.3.1.85
   3-Hydroxystearoyl-ACP -> H2O + (2E)-Octadecenoyl-ACP  (cytosol)
   Genes: FASN
   Evidence: PMID 7567999

8. Fatty Acid Synthase Polyunsaturated Fatty Acid Biosynthesis (MAR02327), EC 2.3.1.85
   H+ + NADPH + (2E)-Octadecenoyl-ACP -> NADP+ + Stearoyl-ACP  (cytosol)
   Genes: FASN
   Evidence: PMID 7567999

9. Oleoyl-Acp Hydrolase (MAR02329), EC 2.3.1.85
   H2O + Stearoyl-ACP -> [ACP] + H+ + stearate  (cytosol)
   Genes: OLAH
   Evidence: PMID 7567999

10. MAR02177, EC 3.1.2.14, 2.3.1.85
   H2O + tetradecanoyl-[ACP] -> [ACP] + H+ + myristic acid  (cytosol)
   Genes: OLAH or FASN Closed in the default model.

11. MAR02182, EC 3.1.2.14, 2.3.1.85
   H2O + hexadecanoyl-[ACP] -> [ACP] + H+ + palmitate  (cytosol)
   Genes: OLAH or FASN
   Evidence: PMID 7567999 Closed in the default model.

12. Fas180 (MAR11305), EC 2.7.1.91
   3 H+ + malonyl-CoA + 2 NADPH + palmitate -> CO2 + CoA + H2O + 2 NADP+ + stearate  (cytosol)
   Evidence: PMID 22041191 Closed in the default model.

13. MAR02248, EC 3.1.2.14, 2.3.1.85
   H2O + tridecanoyl-[ACP] -> [ACP] + H+ + tridecylic acid  (cytosol)
   Genes: OLAH or FASN Closed in the default model.

14. MAR02253, EC 3.1.2.14, 2.3.1.85
   H2O + pentadecanoyl-[ACP] -> [ACP] + H+ + pentadecylic acid  (cytosol)
   Genes: OLAH or FASN Closed in the default model.

15. MAR02258, EC 3.1.2.14, 2.3.1.85
   H2O + heptadecanoyl-[ACP] -> [ACP] + H+ + margaric acid  (cytosol)
   Genes: OLAH or FASN

16. Fatty Acyl Coenzyme A Desaturase (N-C18:2CoA -> N-C18:3CoA) (MAR00145), EC 1.14.19.1
   H+ + linolenoyl-CoA + NADH + O2 -> (6Z,9Z,12Z,15Z)-octadecatetraenoyl-CoA + 2 H2O + NAD+  (cytosol)
   Genes: FADS2 Closed in the default model.

17. Fatty-Acyl Coenzyme A Elongation (N-C20:4CoA) (MAR00745), EC 2.3.1.86
   (6Z,9Z,12Z,15Z)-octadecatetraenoyl-CoA + 5 H+ + malonyl-CoA + 4 NADPH + O2 -> (8Z,11Z,14Z,17Z)-eicosatetraenoyl-CoA + CO2 + CoA + 3 H2O + 4 NADP+  (cytosol)
   Genes: ELOVL5 or ELOVL4 or ELOVL6 or ELOVL2
   Evidence: PMID 11138005, 15189125 Closed in the default model.

18. Fatty Acyl Coenzyme A Desaturase (N-C20:4CoA -> N-C20:5CoA) (MAR00186), EC 1.14.19.1
   (8Z,11Z,14Z,17Z)-eicosatetraenoyl-CoA + H+ + NADH + O2 -> (5Z,8Z,11Z,14Z,17Z)-eicosapentaenoyl-CoA + 2 H2O + NAD+  (cytosol)
   Genes: FADS1 Closed in the default model.

19. Fatty-Acyl Coenzyme A Elongation (N-C20:5CoA) (MAR00749), EC 2.3.1.86
   (5Z,8Z,11Z,14Z,17Z)-eicosapentaenoyl-CoA + 5 H+ + malonyl-CoA + 4 NADPH + O2 -> (7Z,10Z,13Z,16Z,19Z)-docosapentaenoyl-CoA + CO2 + CoA + 3 H2O + 4 NADP+  (cytosol)
   Genes: ELOVL5 or ELOVL4 or ELOVL6 or ELOVL2
   Evidence: PMID 11138005, 15189125 Closed in the default model.

20. Fatty Acyl Coenzyme A Desaturase (N-C18:2CoA -> N-C18:3CoA) (MAR00152), EC 1.14.99.25
   H+ + linoleoyl-CoA + NADH + O2 -> gamma-linolenoyl-CoA + 2 H2O + NAD+  (cytosol)
   Genes: FADS2 or FADS1

21. Fatty-Acyl Coenzyme A Elongation (N-C18:3CoA) (MAR00743), EC 2.3.1.86
   gamma-linolenoyl-CoA + 5 H+ + malonyl-CoA + 4 NADPH + O2 -> CO2 + CoA + dihomo-gamma-linolenoyl-CoA + 3 H2O + 4 NADP+  (cytosol)
   Genes: ELOVL5 or ELOVL4 or ELOVL6 or ELOVL2
   Evidence: PMID 11138005, 15189125 Closed in the default model.

22. Fatty Acyl Coenzyme A Desaturase (N-C20:3CoA -> N-C20:4CoA) (MAR00181), EC 1.14.19.1
   dihomo-gamma-linolenoyl-CoA + H+ + NADH + O2 -> arachidonyl-CoA + 2 H2O + NAD+  (cytosol)
   Genes: FADS1 Closed in the default model.

23. Fatty-Acyl Coenzyme A Elongation (N-C20:4CoA) (MAR00747), EC 2.3.1.86
   arachidonyl-CoA + 5 H+ + malonyl-CoA + 4 NADPH + O2 -> (7Z,10Z,13Z,16Z)-docosatetraenoyl-CoA + CO2 + CoA + 3 H2O + 4 NADP+  (cytosol)
   Genes: ELOVL5 or ELOVL4 or ELOVL6 or ELOVL2
   Evidence: PMID 11138005, 15189125 Closed in the default model.

24. Fatty Acyl Coenzyme A Desaturase (N-C22:4CoA -> N-C22:5CoA) (MAR00205), EC 1.14.19.1
   H+ + NADH + O2 + (7Z,10Z,13Z,16Z)-docosatetraenoyl-CoA -> (4Z,7Z,10Z,13Z,16Z)-docosapentaenoyl-CoA + 2 H2O + NAD+  (peroxisome) Closed in the default model.

25. Fatty Acyl Coenzyme A Desaturase (N-C22:5CoA -> N-C22:6CoA) (MAR00218), EC 1.14.19.1
   H+ + NADH + O2 + (7Z,10Z,13Z,16Z,19Z)-docosapentaenoyl-CoA -> (4Z,7Z,10Z,13Z,16Z,19Z)-docosahexaenoyl-CoA + 2 H2O + NAD+  (peroxisome) Closed in the default model.

26. Fatty Acyl Coenzyme A Synthase (N-C8:0CoA), Lumped Reaction (MAR01036), EC 2.3.1.86
   acetyl-CoA + 9 H+ + 3 malonyl-CoA + 6 NADPH -> 3 CO2 + 3 CoA + 3 H2O + 6 NADP+ + octanoyl-CoA  (cytosol)
   Genes: FASN
   Evidence: PMID 11756679, 15507492, 2669958

27. Fatty Acyl Coenzyme A Synthase (N-C10:0CoA) (MAR01012), EC 2.3.1.86
   3 H+ + malonyl-CoA + 2 NADPH + octanoyl-CoA -> CO2 + CoA + decanoyl-CoA + H2O + 2 NADP+  (cytosol)
   Evidence: PMID 11756679, 15507492, 2669958 Closed in the default model.

28. Fatty-Acyl Coenzyme A Synthase (N-C12:0CoA) (MAR01019), EC 2.3.1.86
   decanoyl-CoA + 3 H+ + malonyl-CoA + 2 NADPH -> CO2 + CoA + H2O + lauroyl-CoA + 2 NADP+  (cytosol)
   Evidence: PMID 11756679, 15507492 Closed in the default model.

29. Fatty-Acyl Coenzyme A Synthase (N-C14:0CoA) (MAR01024), EC 2.3.1.86
   3 H+ + lauroyl-CoA + malonyl-CoA + 2 NADPH -> CO2 + CoA + H2O + myristoyl-CoA + 2 NADP+  (cytosol)
   Evidence: PMID 11756679, 15507492, 2669958 Closed in the default model.

30. Fatty-Acyl Coenzyme A Synthase (N-C16:0CoA) (MAR01031), EC 2.3.1.86
   3 H+ + malonyl-CoA + myristoyl-CoA + 2 NADPH -> CO2 + CoA + H2O + 2 NADP+ + palmitoyl-CoA  (cytosol)
   Evidence: PMID 11756679, 15507492, 2669958 Closed in the default model.

31. Palmitoyl Coenzyme A Desaturase (N-C16:0CoA -> N-C16:1CoA) (MAR00144), EC 1.14.19.1
   H+ + NADH + O2 + palmitoyl-CoA -> 2 H2O + NAD+ + palmitoleoyl-CoA  (cytosol)
   Genes: SCD
   Evidence: PMID 14967823

32. RE3241C (MAR03618), EC 2.3.1.16
   H+ + malonyl-CoA + palmitoleoyl-CoA -> CO2 + CoA + 3-Oxo-Cis-9-Octadecenoyl Coenzyme A  (cytosol)
   Genes: ELOVL5 or ELOVL4 or ELOVL6 or ELOVL2
   Evidence: PMID 10970790 Closed in the default model.

33. RE3242C (MAR03620), EC 2.3.1.16
   H+ + NADPH + 3-Oxo-Cis-9-Octadecenoyl Coenzyme A -> NADP+ + 3(S)-Hydroxy-Cis-9-Octadecenoyl Coenzyme A  (cytosol)
   Evidence: PMID 10970790 Closed in the default model.

34. RE3243C (MAR03623), EC 4.2.1.17
   3(S)-Hydroxy-Cis-9-Octadecenoyl Coenzyme A -> H2O + Trans,Cis-2,9-Octadecadienoyl Coenzyme A  (cytosol)
   Evidence: PMID 10970790, 11567032, 2114179 Closed in the default model.

35. RE3244C (MAR03745), EC 5.1.99.4
   H+ + NADPH + Trans,Cis-2,9-Octadecadienoyl Coenzyme A -> NADP+ + oleoyl-CoA  (cytosol)
   Evidence: PMID 10970790 Closed in the default model.

36. Fatty Acyl Coenzyme A Desaturase (N-C18:1CoA -> N-C18:2CoA) (MAR00149), EC 1.14.99.25
   H+ + NADH + O2 + oleoyl-CoA -> (6Z,9Z)-octadecadienoyl-CoA + 2 H2O + NAD+  (cytosol)
   Genes: FADS2

37. Fatty-Acyl Coenzyme A Synthase (N-C18:0CoA) (MAR01032), EC 2.3.1.86
   3 H+ + malonyl-CoA + 2 NADPH + palmitoyl-CoA -> CO2 + CoA + H2O + 2 NADP+ + stearoyl-CoA  (cytosol)
   Evidence: PMID 11756679, 15507492, 2669958 Closed in the default model.

38. Stearoyl Coenzyme A Desaturase (N-C18:0CoA -> N-C18:1CoA) (MAR00146), EC 1.14.19.1
   H+ + NADH + O2 + stearoyl-CoA -> 2 H2O + NAD+ + oleoyl-CoA  (cytosol)
   Genes: SCD
   Evidence: PMID 14967823

39. Stearoyl Coenzyme A Desaturase (N-C18:0CoA -> N-C18:1CoA) (MAR00147), EC 1.14.19.1
   H+ + NADH + O2 + stearoyl-CoA -> 2 H2O + NAD+ + 11-Octadecenoyl Coenzyme A  (cytosol)
   Genes: SCD
   Evidence: PMID 14967823

40. Fatty Acyl Coenzyme A Desaturase (N-C18:1CoA -> N-C18:2CoA) (MAR00150), EC 1.14.19.1
   H+ + NADH + O2 + 11-Octadecenoyl Coenzyme A -> (6Z,9Z)-octadecadienoyl-CoA + 2 H2O + NAD+  (cytosol)
   Genes: FADS2 Closed in the default model.

41. Stearoyl Coenzyme A Desaturase (N-C18:0CoA -> N-C18:1CoA) (MAR00148), EC 1.14.19.1
   H+ + NADH + O2 + stearoyl-CoA -> (2E)-octadecenoyl-CoA + 2 H2O + NAD+  (cytosol)
   Genes: SCD
   Evidence: PMID 14967823

42. Fatty Acyl Coenzyme A Desaturase (N-C18:1CoA -> N-C18:2CoA) (MAR00151), EC 1.14.99.25
   (2E)-octadecenoyl-CoA + H+ + NADH + O2 -> (6Z,9Z)-octadecadienoyl-CoA + 2 H2O + NAD+  (cytosol)
   Genes: FADS2 Closed in the default model.

43. Desaturation of Myristic Acid to 9-Tetradecenoic Acid (MAR09938), EC 1.14.19.1
   H+ + myristoyl-CoA + NADH + O2 -> 2 H2O + NAD+ + Tetradecenoyl Coenzyme A (N-C14:1)  (cytosol)
   Genes: FADS2 Closed in the default model.

44. B-Ketoacyl Synthetase (Palmitate, N-C16:0) (MAR01471), EC 2.3.1.85
   acetyl-CoA + 20 H+ + 7 malonyl-CoA + 14 NADPH -> 7 CO2 + 8 CoA + 6 H2O + 14 NADP+ + palmitate  (cytosol)
   Evidence: PMID 11756679, 15507492, 2669958 Closed in the default model.

45. (3R)-3-Hydroxytetradecanoyl-[Acyl-Carrier-Protein]:NADP+ Oxidoreductase Fatty Acid Biosynthesis (MAR02185), EC 2.3.1.85
   HMA + NADP+ -> 3-oxotetradecanoyl-[ACP] + H+ + NADPH  (cytosol)
   Genes: FASN
   Evidence: PMID 11750882, 4452359, 6137188, 7567999, 7834997, 8962082

46. RE0569E (MAR02494)
   H+ + malonyl-CoA + eicosanoyl-CoA -> CO2 + CoA + 3-oxodocosanoyl-CoA  (extracellular)
   Genes: LOXL2
   Evidence: PMID 10479480 Closed in the default model.

47. RE3241R (MAR03619), EC 2.3.1.16
   H+ + malonyl-CoA + palmitoleoyl-CoA -> CO2 + CoA + 3-Oxo-Cis-9-Octadecenoyl Coenzyme A  (endoplasmic reticulum)
   Genes: ELOVL5 or ELOVL1 or ELOVL6 or ELOVL2
   Evidence: PMID 10970790 Closed in the default model.

48. RE3242R (MAR03621), EC 4.2.1.17
   H+ + NADPH + 3-Oxo-Cis-9-Octadecenoyl Coenzyme A -> NADP+ + 3(S)-Hydroxy-Cis-9-Octadecenoyl Coenzyme A  (endoplasmic reticulum)
   Genes: ELOVL1
   Evidence: PMID 10970790 Closed in the default model.

49. RE3243R (MAR03624), EC 4.2.1.17
   3(S)-Hydroxy-Cis-9-Octadecenoyl Coenzyme A -> H2O + Trans,Cis-2,9-Octadecadienoyl Coenzyme A  (endoplasmic reticulum)
   Genes: ELOVL1
   Evidence: PMID 10970790, 11567032, 2114179 Closed in the default model.

50. RE3244R (MAR03749)
   H+ + NADPH + Trans,Cis-2,9-Octadecadienoyl Coenzyme A -> NADP+ + oleoyl-CoA  (endoplasmic reticulum)
   Genes: ELOVL1
   Evidence: PMID 10970790 Closed in the default model.

51. RE3224R (MAR03604)
   H+ + malonyl-CoA + oleoyl-CoA -> CO2 + CoA + 3-oxo-11-cis-eicosenoyl-CoA  (endoplasmic reticulum)
   Genes: ELOVL5 or ELOVL1 or ELOVL6 or ELOVL2
   Evidence: PMID 10970790 Closed in the default model.

52. RE3227R (MAR03607)
   H+ + NADPH + 3-oxo-11-cis-eicosenoyl-CoA -> NADP+ + 3(S)-hydroxy-11-cis-eicosenoyl-CoA  (endoplasmic reticulum)
   Genes: ELOVL1
   Evidence: PMID 10970790 Closed in the default model.

53. RE3228R (MAR03608)
   3(S)-hydroxy-11-cis-eicosenoyl-CoA -> H2O + trans,cis-2,11-eicosadienoyl-CoA  (endoplasmic reticulum)
   Genes: ELOVL1
   Evidence: PMID 10970790 Closed in the default model.

54. RE3229R (MAR03609)
   H+ + NADPH + trans,cis-2,11-eicosadienoyl-CoA -> (11Z)-eicosenoyl-CoA + NADP+  (endoplasmic reticulum)
   Genes: ELOVL1
   Evidence: PMID 10970790 Closed in the default model.

55. RE3225R (MAR03605)
   (11Z)-eicosenoyl-CoA + H+ + malonyl-CoA -> CO2 + CoA + 3-oxo-13cis-docosenoyl-CoA  (endoplasmic reticulum)
   Genes: ELOVL5 or ELOVL1 or ELOVL6 or ELOVL2
   Evidence: PMID 10970790 Closed in the default model.

56. RE3230R (MAR03610)
   H+ + NADPH + 3-oxo-13cis-docosenoyl-CoA -> NADP+ + 3(S)-hydroxy-13-cis-docosenoyl-CoA  (endoplasmic reticulum)
   Genes: ELOVL1
   Evidence: PMID 10970790 Closed in the default model.

57. RE3231R (MAR03611)
   3(S)-hydroxy-13-cis-docosenoyl-CoA -> H2O + trans,cis-2,13-docosadienoyl-CoA  (endoplasmic reticulum)
   Genes: ELOVL1
   Evidence: PMID 10970790 Closed in the default model.

58. RE3232R (MAR03612)
   H+ + NADPH + trans,cis-2,13-docosadienoyl-CoA -> (13Z)-docosenoyl-CoA + NADP+  (endoplasmic reticulum)
   Genes: ELOVL1
   Evidence: PMID 10970790 Closed in the default model.

59. RE3226R (MAR03606)
   (13Z)-docosenoyl-CoA + H+ + malonyl-CoA -> CO2 + CoA + 3-oxo-cis-15-tetracosaenoyl-CoA  (endoplasmic reticulum)
   Genes: ELOVL5 or ELOVL1 or ELOVL6 or ELOVL2
   Evidence: PMID 10970790 Closed in the default model.

60. RE3234R (MAR03615), EC 1.1.1.35
   H+ + NADPH + 3-oxo-cis-15-tetracosaenoyl-CoA -> NADP+ + 3(S)-hydroxy-cis-15-tetracosaenoyl-CoA  (endoplasmic reticulum)
   Genes: ELOVL1
   Evidence: PMID 10970790 Closed in the default model.

61. RE3235R (MAR03616), EC 1.1.1.35
   3(S)-hydroxy-cis-15-tetracosaenoyl-CoA -> H2O + trans,cis-2,15-tetracosadienoyl-CoA  (endoplasmic reticulum)
   Genes: ELOVL1
   Evidence: PMID 10970790 Closed in the default model.

62. RE3236R (MAR03617)
   H+ + NADPH + trans,cis-2,15-tetracosadienoyl-CoA -> (15Z)-tetracosenoyl-CoA + NADP+  (endoplasmic reticulum)
   Genes: ELOVL1
   Evidence: PMID 10970790 Closed in the default model.